Pyrimidine metabolism - Paenibacillus polymyxa SQR-21
KEGG pathway ppq00240
Organism: Paenibacillus polymyxa SQR-21 (Prokaryotes > Bacteria > Bacilli > Paenibacillus)
The steps and any description are KEGG's general ones. This genome's genes are matched to them by orthology.
Class: Metabolism > Nucleotide metabolism

Pyrimidine deoxyribonucleotide biosynthesis, UDP => dTTP (module M00938, complete in this genome):
Step 1: UDP => dUDP. dUDP + Thioredoxin disulfide + H2O <=> Thioredoxin + UDP (R02018, EC 1.17.4.1). Catalysed by ribonucleoside-diphosphate reductase alpha chain: nrdA (PPSQR21_005070), PPSQR21_018520; ribonucleoside-diphosphate reductase beta chain: nrdF (PPSQR21_005060), PPSQR21_018510.
Step 2: dUDP <=> dUTP. ATP + dUDP <=> ADP + dUTP (R02331, EC 2.7.4.6). Catalysed by nucleoside-diphosphate kinase: ndk (PPSQR21_029040).
Step 3: dUTP => dUMP. dUTP + H2O <=> dUMP + Diphosphate (R02100, EC 3.6.1.23). Catalysed by dUTP diphosphatase: dut (PPSQR21_020210), PPSQR21_032540.
Step 4: dUMP => dTMP. dUMP + 5,10-Methylenetetrahydrofolate <=> Dihydrofolate + dTMP (R02101, EC 2.1.1.45). Catalysed by thymidylate synthase: thyA (PPSQR21_026890). Alternatively: 5,10-Methylenetetrahydrofolate + dUMP + NADPH + H+ <=> Tetrahydrofolate + dTMP + NADP+ (R06613, EC 2.1.1.148). Catalysed by thymidylate synthase (FAD): tHY1 (PPSQR21_032520).
Step 5: dTMP => dTDP. ATP + dTMP <=> ADP + dTDP (R02094, EC 2.7.4.9). Catalysed by dTMP kinase: tmk (PPSQR21_000170).
Step 6: dTDP <=> dTTP. ATP + dTDP <=> ADP + dTTP (R02093, EC 2.7.4.6). Catalysed by nucleoside-diphosphate kinase: ndk.

Pyrimidine ribonucleotide biosynthesis, UMP => UDP/UTP,CDP/CTP (module M00052, complete in this genome):
Step 1: UMP <=> UDP. ATP + UMP <=> ADP + UDP (R00158, EC 2.7.4.22). Catalysed by uridylate kinase: pyrH (PPSQR21_020000).
Step 2: UDP <=> UTP. ATP + UDP <=> ADP + UTP (R00156, EC 2.7.4.6). Catalysed by nucleoside-diphosphate kinase: ndk.
Step 3: UTP => CTP. ATP + UTP + Ammonia <=> ADP + Orthophosphate + CTP (R00571, EC 6.3.4.2). Catalysed by CTP synthase: pyrG (PPSQR21_001340). Alternatively: ATP + UTP + L-Glutamine + H2O <=> ADP + Orthophosphate + CTP + L-Glutamate (R00573, EC 6.3.4.2). Catalysed by CTP synthase: pyrG.
Step 4: CTP <=> CDP. ATP + CDP <=> ADP + CTP (R00570, EC 2.7.4.6). Catalysed by nucleoside-diphosphate kinase: ndk.

Deoxyribonucleotide biosynthesis, ADP/GDP/CDP/UDP => dATP/dGTP/dCTP/dUTP (module M00053, complete in this genome):
Step 1: ADP => dADP. dADP + Thioredoxin disulfide + H2O <=> Thioredoxin + ADP (R02017, EC 1.17.4.1). Catalysed by ribonucleoside-diphosphate reductase alpha chain: nrdA, PPSQR21_018520; ribonucleoside-diphosphate reductase beta chain: nrdF, PPSQR21_018510.
Step 2: dADP => dATP. ATP + dADP <=> ADP + dATP (R01137, EC 2.7.4.6). Catalysed by nucleoside-diphosphate kinase: ndk.
Step 3: New starting compound: GDP => dGDP. dGDP + Thioredoxin disulfide + H2O <=> GDP + Thioredoxin (R02019, EC 1.17.4.1). Catalysed by ribonucleoside-diphosphate reductase alpha chain: nrdA, PPSQR21_018520; ribonucleoside-diphosphate reductase beta chain: nrdF, PPSQR21_018510.
Step 4: dGDP => dGTP. ATP + dGDP <=> ADP + dGTP (R01857, EC 2.7.4.6). Catalysed by nucleoside-diphosphate kinase: ndk.
Step 5: New starting compound: CDP => dCDP. dCDP + Thioredoxin disulfide + H2O <=> Thioredoxin + CDP (R02024, EC 1.17.4.1). Catalysed by ribonucleoside-diphosphate reductase alpha chain: nrdA, PPSQR21_018520; ribonucleoside-diphosphate reductase beta chain: nrdF, PPSQR21_018510.
Step 6: dCDP <=> dCTP. ATP + dCDP <=> ADP + dCTP (R02326, EC 2.7.4.6). Catalysed by nucleoside-diphosphate kinase: ndk.
Step 7: New starting compound: UDP => dUDP. Reaction R02018 (nrdA, PPSQR21_018520, nrdF, PPSQR21_018510), as in step 1 of module M00938.
Step 8: dUDP <=> dUTP. Reaction R02331 (ndk), as in step 2 of module M00938.

De novo pyrimidine biosynthesis, glutamine (+ PRPP) => UMP (module M00051, partly present):
Step 1: L-Glutamine => Carbamoyl phosphate. 2 ATP + L-Glutamine + HCO3- + H2O <=> 2 ADP + Orthophosphate + L-Glutamate + Carbamoyl phosphate (R00575, EC 6.3.5.5). Catalysed by carbamoyl-phosphate synthase large subunit: carB (PPSQR21_033250); carbamoyl-phosphate synthase small subunit: carA (PPSQR21_033260).
Step 2: Carbamoyl phosphate => N-Carbamoyl-L-aspartate. Carbamoyl phosphate + L-Aspartate <=> Orthophosphate + N-Carbamoyl-L-aspartate (R01397, EC 2.1.3.2). Catalysed by aspartate carbamoyltransferase catalytic subunit: pyrB (PPSQR21_033280).
Step 3: N-Carbamoyl-L-aspartate <=> (S)-Dihydroorotate. (S)-Dihydroorotate + H2O <=> N-Carbamoyl-L-aspartate (R01993, EC 3.5.2.3). Catalysed by dihydroorotase: pyrC (PPSQR21_033270).
Step 4: (S)-Dihydroorotate <=> Orotate. (S)-Dihydroorotate + Quinone <=> Orotate + Hydroquinone (R01868, EC 1.3.5.2). Catalysed by dihydroorotate dehydrogenase: pyrD (PPSQR21_018020). Alternatively: (S)-Dihydroorotate + NAD+ <=> Orotate + H+ + NADH (R01869, EC 1.3.1.14). Catalysed by dihydroorotate dehydrogenase electron transfer subunit: ubiB (PPSQR21_050190); dihydroorotate dehydrogenase (NAD+) catalytic subunit: PPSQR21_050180.
Step 5: Orotate + 5-Phospho-alpha-D-ribose 1-diphosphate <=> Orotidine 5'-phosphate. Orotidine 5'-phosphate + Diphosphate <=> Orotate + 5-Phospho-alpha-D-ribose 1-diphosphate (R01870, EC 2.4.2.10). Catalysed by orotate phosphoribosyltransferase: pyrE (PPSQR21_033230).
Step 6: Orotidine 5'-phosphate => UMP. Orotidine 5'-phosphate <=> UMP + CO2 (R00965, EC 4.1.1.23). Catalysed by orotidine-5'-phosphate decarboxylase: pyrF (PPSQR21_033240).

Further reactions:
Uracil => UMP. UMP + Diphosphate <=> Uracil + 5-Phospho-alpha-D-ribose 1-diphosphate (R00966, EC 2.4.2.9). Catalysed by uracil phosphoribosyltransferase: upp (PPSQR21_047130); pyrimidine operon attenuation protein / uracil phosphoribosyltransferase: pyrR (PPSQR21_033290).
UMP => Uridine. UMP + H2O <=> Uridine + Orthophosphate (R00963, EC 3.1.3.5). Catalysed by 5'-nucleotidase / UDP-sugar diphosphatase: PPSQR21_011300.
Uridine => UMP. ATP + Uridine <=> ADP + UMP (R00964, EC 2.7.1.48). Catalysed by uridine kinase: udk (PPSQR21_002400).
Uridine => UMP. UTP + Uridine <=> UDP + UMP (R00967). Catalysed by uridine kinase: udk.
Uridine => UMP. GTP + Uridine <=> GDP + UMP (R00968, EC 2.7.1.48). Catalysed by uridine kinase: udk.
Uridine => UMP. ITP + Uridine <=> IDP + UMP (R00970). Catalysed by uridine kinase: udk.
Uridine <=> Uracil. Uridine + Orthophosphate <=> Uracil + alpha-D-Ribose 1-phosphate (R01876, EC 2.4.2.2). Catalysed by pyrimidine-nucleoside phosphorylase: deoA (PPSQR21_043990); purine/pyrimidine-nucleoside phosphorylase: PPSQR21_013410.
Uridine => UMP. dGTP + Uridine <=> dGDP + UMP (R01880). Catalysed by uridine kinase: udk.
Uridine => UMP. dTTP + Uridine <=> dTDP + UMP (R02097). Catalysed by uridine kinase: udk.
Uridine => UMP. dCTP + Uridine <=> dCDP + UMP (R02327). Catalysed by uridine kinase: udk.
Uridine => UMP. dUTP + Uridine <=> dUDP + UMP (R02332). Catalysed by uridine kinase: udk.
dUMP => dUDP. ATP + dUMP <=> ADP + dUDP (R02098, EC 2.7.4.9). Catalysed by dTMP kinase: tmk.
dUMP => Deoxyuridine. dUMP + H2O <=> Deoxyuridine + Orthophosphate (R02102, EC 3.1.3.5). Catalysed by 5'-nucleotidase / UDP-sugar diphosphatase: PPSQR21_011300.
Deoxyuridine => dUMP. ATP + Deoxyuridine <=> ADP + dUMP (R02099, EC 2.7.1.21). Catalysed by thymidine kinase: tdk (PPSQR21_029820).
Deoxyuridine <=> Uracil. Deoxyuridine + Orthophosphate <=> Uracil + 2-Deoxy-D-ribose 1-phosphate (R02484, EC 2.4.2.2). Catalysed by pyrimidine-nucleoside phosphorylase: deoA.
dTMP => Thymidine. dTMP + H2O <=> Thymidine + Orthophosphate (R01569, EC 3.1.3.5). Catalysed by 5'-nucleotidase / UDP-sugar diphosphatase: PPSQR21_011300.
Thymidine => dTMP. ATP + Thymidine <=> ADP + dTMP (R01567, EC 2.7.1.21). Catalysed by thymidine kinase: tdk.
Thymidine <=> Thymine + 2-Deoxy-D-ribose 1-phosphate. Thymidine + Orthophosphate <=> Thymine + 2-Deoxy-D-ribose 1-phosphate (R01570, EC 2.4.2.2). Catalysed by pyrimidine-nucleoside phosphorylase: deoA; purine/pyrimidine-nucleoside phosphorylase: PPSQR21_013410.
dTTP => dTMP. dTTP + H2O <=> dTMP + Diphosphate (R11323, EC 3.6.1.-). Catalysed by nucleoside triphosphate pyrophosphatase: maf (PPSQR21_039110).
UTP => UMP. UTP + H2O <=> UMP + Diphosphate (R00662, EC 3.6.1.-). Catalysed by nucleoside triphosphate pyrophosphatase: maf.
UTP => dUTP. UTP + Formate <=> dUTP + CO2 + H2O (R11635, EC 1.1.98.6). Catalysed by ribonucleoside-triphosphate reductase (formate): nrdD (PPSQR21_048220).
CTP => CMP. CTP + H2O <=> CMP + Diphosphate (R00515, EC 3.6.1.-). Catalysed by nucleoside triphosphate pyrophosphatase: maf.
Cytosine <=> Cytidine. Cytidine + Orthophosphate <=> Cytosine + alpha-D-Ribose 1-phosphate (R02296, EC 2.4.2.2). Catalysed by pyrimidine-nucleoside phosphorylase: deoA; purine/pyrimidine-nucleoside phosphorylase: PPSQR21_013410.
Cytidine => CMP. ATP + Cytidine <=> ADP + CMP (R00513, EC 2.7.1.48). Catalysed by uridine kinase: udk.
CMP => Cytidine. CMP + H2O <=> Cytidine + Orthophosphate (R00511, EC 3.1.3.5). Catalysed by 5'-nucleotidase / UDP-sugar diphosphatase: PPSQR21_011300.
Cytidine => CMP. UTP + Cytidine <=> UDP + CMP (R00516). Catalysed by uridine kinase: udk.
CMP <=> CDP. ATP + CMP <=> ADP + CDP (R00512, EC 2.7.4.25). Catalysed by CMP/dCMP kinase: cmk (PPSQR21_029270).
dCMP => dUMP. dCMP + H2O <=> dUMP + Ammonia (R01663, EC 3.5.4.12). Catalysed by dCMP deaminase: comEB (PPSQR21_034460).
dCMP => Deoxycytidine. dCMP + H2O <=> Deoxycytidine + Orthophosphate (R01664, EC 3.1.3.5). Catalysed by 5'-nucleotidase / UDP-sugar diphosphatase: PPSQR21_011300.
Deoxycytidine => dCMP. ATP + Deoxycytidine <=> ADP + dCMP (R01666, EC 2.7.1.74). Catalysed by deoxyadenosine/deoxycytidine kinase: PPSQR21_009210.
dCMP <=> dCDP. ATP + dCMP <=> ADP + dCDP (R01665, EC 2.7.4.25). Catalysed by CMP/dCMP kinase: cmk.
2'-Deoxy-5-hydroxymethylcytidine-5'-diphosphate => 2'-Deoxy-5-hydroxymethylcytidine-5'-triphosphate. 2'-Deoxy-5-hydroxymethylcytidine-5'-diphosphate + ATP <=> 2'-Deoxy-5-hydroxymethylcytidine-5'-triphosphate + ADP (R00139, EC 2.7.4.6). Catalysed by nucleoside-diphosphate kinase: ndk.
Deoxycytidine => Deoxyuridine. Deoxycytidine + H2O <=> Deoxyuridine + Ammonia (R02485, EC 3.5.4.5). Catalysed by cytidine deaminase: cdd (PPSQR21_044030).
Cytidine => CMP. GTP + Cytidine <=> GDP + CMP (R00517, EC 2.7.1.48). Catalysed by uridine kinase: udk.
Cytidine => CMP. dATP + Cytidine <=> dADP + CMP (R01548). Catalysed by uridine kinase: udk.
Cytidine => Uridine. Cytidine + H2O <=> Uridine + Ammonia (R01878, EC 3.5.4.5). Catalysed by cytidine deaminase: cdd.
Cytidine => CMP. dGTP + Cytidine <=> dGDP + CMP (R02091). Catalysed by uridine kinase: udk.
Cytidine => CMP. dCTP + Cytidine <=> dCDP + CMP (R02371). Catalysed by uridine kinase: udk.
Cytidine => CMP. dUTP + Cytidine <=> dUDP + CMP (R02372). Catalysed by uridine kinase: udk.
CTP => dCTP. CTP + Formate <=> dCTP + CO2 + H2O (R11636, EC 1.1.98.6). Catalysed by ribonucleoside-triphosphate reductase (formate): nrdD.
2',3'-Cyclic UMP => 3'-UMP. 2',3'-Cyclic UMP + H2O <=> 3'-UMP (R03538, EC 3.1.4.16). Catalysed by 2',3'-cyclic-nucleotide 2'-phosphodiesterase / 3'-nucleotidase: ushA (PPSQR21_004370), PPSQR21_043850; 2',3'-cyclic-nucleotide 2'-phosphodiesterase: PPSQR21_020460.
3'-UMP => Uridine. 3'-UMP + H2O <=> Uridine + Orthophosphate (R01877, EC 3.1.3.6). Catalysed by 2',3'-cyclic-nucleotide 2'-phosphodiesterase / 3'-nucleotidase: ushA, PPSQR21_043850.
2',3'-Cyclic CMP => 3'-CMP. 2',3'-Cyclic CMP + H2O <=> 3'-CMP (R03929, EC 3.1.4.16). Catalysed by 2',3'-cyclic-nucleotide 2'-phosphodiesterase / 3'-nucleotidase: ushA, PPSQR21_043850; 2',3'-cyclic-nucleotide 2'-phosphodiesterase: PPSQR21_020460.
3'-CMP => Cytidine. 3'-CMP + H2O <=> Cytidine + Orthophosphate (R02370, EC 3.1.3.6). Catalysed by 2',3'-cyclic-nucleotide 2'-phosphodiesterase / 3'-nucleotidase: ushA, PPSQR21_043850.

Modules complete in this genome:
Pyrimidine ribonucleotide biosynthesis, UMP => UDP/UTP,CDP/CTP (M00052)
Deoxyribonucleotide biosynthesis, ADP/GDP/CDP/UDP => dATP/dGTP/dCTP/dUTP (M00053)
Pyrimidine deoxyribonucleotide biosynthesis, UDP => dTTP (M00938)
